One subsystem of Model Exported from COBRA Toolbox (emilpaulitz/PCM), a genome-scale metabolic model of an organism or community that the file does not name: 6 reactions and 10 genes.

1. phospholipase D, EC 3.1.4.4
   H2O, water [cytosol] + [GP0101] PC(18:1(9Z)_18:2(9Z,12Z)) [outerChloroplastEnvelopeMembrane] → Choline [cytosol] + H+, proton [cytosol] + [GP1001] PA(18:1(9Z)_18:2(9Z,12Z)) [outerChloroplastEnvelopeMembrane]

2. acyl-CoA:1-acyl-sn-glycerol-3-phosphate 2-O-acyltransferase, EC 2.3.1.51
   CoA + Phosphatidate → 1-Acyl-sn-glycerol 3-phosphate + Acyl-CoA  (chloroplast)
   Genes: LOC116262845
   Note: Imported from aragem model, gpr from Uniprot

3. acyl-CoA:sn-glycerol-3-phosphate 1-O-acyltransferase, EC 2.3.1.15
   sn-Glycerol 3-phosphate + Acyl-CoA ⇌ CoA + 2 H+, proton + 1-Acyl-sn-glycerol 3-phosphate  (chloroplast)
   Genes: LOC116266089

4. sn-Glycerol-3-phosphate:NAD+ 2-oxidoreductase, EC 1.1.1.8
   NADH + H+, proton + Dihydroxyacetone phosphate → NAD+ + sn-Glycerol 3-phosphate  (chloroplast)
   Genes: LOC116254929

5. sn-glycerol-3-phosphate:NADP+ 2-oxidoreductase, EC 1.1.1.94
   NADP+ + sn-Glycerol 3-phosphate → NADPH + H+, proton + Dihydroxyacetone phosphate  (chloroplast)
   Genes: lcl_NC_045142.1_prot_XP_031486442.1_1500 or lcl_NC_045142.1_prot_XP_049934035.1_1501
   Note: Evidence and GPR from Uniprot or BRENDA

6. ATP:ethanolamine O-phosphotransferase, EC 2.7.1.82
   Adenosine 5-triphosphate + H+, proton + Ethanolamine → Adenosine 5-diphosphate + Ethanolamine phosphate  (chloroplast)
   Genes: Potri.002G063700 or Potri.005G197500 or Potri.003G193000 or Potri.001G032000 or Potri.006G120700
   Note: Evidence and GPR from Uniprot or BRENDA

Subsystem: glycerophospholipid metabolism